Pathway: Carbon metabolism - Thrips palmi (melon thrips)
KEGG pathway tpal01200
Organism: Thrips palmi (melon thrips) (Eukaryotes > Animals > Insects > other Insecta)
Projected from a reference pathway through KEGG orthologs, so not all of it need apply to this organism.
Class: Pathway map

Carbon metabolism is the most basic aspect of life. This map presents an overall view of central carbon metabolism, where the number of carbons is shown for each compound denoted by a circle, excluding a cofactor (CoA, CoM, THF, or THMPT) that is replaced by an asterisk. The map contains carbon utilization pathways of glycolysis (map00010), pentose phosphate pathway (map00030), and citrate cycle (map00020), and six known carbon fixation pathways (map00710 and map00720) as well as some pathways of methane metabolism (map00680). The six carbon fixation pathways are: (1) reductive pentose phosphate cycle (Calvin cycle) in plants and cyanobacteria that perform oxygenic photosynthesis, (2) reductive citrate cycle in photosynthetic green sulfur bacteria and some chemolithoautotrophs, (3) 3-hydroxypropionate bi-cycle in photosynthetic green nonsulfur bacteria, two variants of 4-hydroxybutyrate pathways in Crenarchaeota called (4) hydroxypropionate-hydroxybutyrate cycle and (5) dicarboxylate-hydroxybutyrate cycle, and (6) reductive acetyl-CoA pathway in methanogenic bacteria.

## Pentose phosphate pathway (Pentose phosphate cycle) (module M00004, complete in this genome)
1. beta-D-Glucose 6-phosphate => D-Glucono-1,5-lactone 6-phosphate. beta-D-Glucose 6-phosphate + NADP+ <=> D-Glucono-1,5-lactone 6-phosphate + NADPH + H+ (R02736, EC 1.1.1.363, 1.1.1.49). Catalysed by glucose-6-phosphate 1-dehydrogenase: Zw (117651839). Alternatively: beta-D-Glucose 6-phosphate + NAD+ <=> D-Glucono-1,5-lactone 6-phosphate + NADH + H+ (R10907, EC 1.1.1.363). Catalysed by glucose-6-phosphate 1-dehydrogenase: Zw.
2. D-Glucono-1,5-lactone 6-phosphate => 6-Phospho-D-gluconate. D-Glucono-1,5-lactone 6-phosphate + H2O <=> 6-Phospho-D-gluconate (R02035, EC 3.1.1.31). Catalysed by 6-phosphogluconolactonase: 117653954.
3. 6-Phospho-D-gluconate => D-Ribulose 5-phosphate. 6-Phospho-D-gluconate + NADP+ <=> D-Ribulose 5-phosphate + CO2 + NADPH + H+ (R01528, EC 1.1.1.44). Catalysed by 6-phosphogluconate dehydrogenase: Pgd (117643616). Alternatively: 6-Phospho-D-gluconate + NAD+ <=> D-Ribulose 5-phosphate + CO2 + NADH + H+ (R10221, EC 1.1.1.343). Catalysed by 6-phosphogluconate dehydrogenase: Pgd.
4. D-Ribulose 5-phosphate <=> D-Xylulose 5-phosphate (R01529, EC 5.1.3.1). Catalysed by ribulose-phosphate 3-epimerase: Rpe (117649868).
5. From the product of step 3: D-Ribulose 5-phosphate <=> D-Ribose 5-phosphate. D-Ribose 5-phosphate <=> D-Ribulose 5-phosphate (R01056, EC 5.3.1.6). Catalysed by ribose 5-phosphate isomerase A: Rpi (117641698).
6. D-Ribose 5-phosphate + D-Xylulose 5-phosphate <=> Sedoheptulose 7-phosphate + D-Glyceraldehyde 3-phosphate. Sedoheptulose 7-phosphate + D-Glyceraldehyde 3-phosphate <=> D-Ribose 5-phosphate + D-Xylulose 5-phosphate (R01641, EC 2.2.1.1). Catalysed by transketolase: 117642275.
7. Sedoheptulose 7-phosphate + D-Glyceraldehyde 3-phosphate <=> D-Erythrose 4-phosphate + D-Fructose 6-phosphate (R08575, EC 2.2.1.2). Catalysed by transaldolase: Taldo (117647950).
8. D-Erythrose 4-phosphate + D-Xylulose 5-phosphate <=> D-Fructose 6-phosphate + D-Glyceraldehyde 3-phosphate. D-Fructose 6-phosphate + D-Glyceraldehyde 3-phosphate <=> D-Erythrose 4-phosphate + D-Xylulose 5-phosphate (R01067, EC 2.2.1.1). Catalysed by transketolase: 117642275.
9. D-Fructose 6-phosphate <=> alpha-D-Glucose 6-phosphate. alpha-D-Glucose 6-phosphate <=> D-Fructose 6-phosphate (R13199, EC 5.3.1.9). Catalysed by glucose-6-phosphate isomerase: Pgi (117646592).
10. alpha-D-Glucose 6-phosphate <=> beta-D-Glucose 6-phosphate (R02739, EC 5.3.1.9). Catalysed by glucose-6-phosphate isomerase: Pgi.

## Glycolysis (Embden-Meyerhof pathway), glucose => pyruvate (module M00001, complete in this genome)
1. alpha-D-Glucose => alpha-D-Glucose 6-phosphate. ATP + alpha-D-Glucose <=> ADP + alpha-D-Glucose 6-phosphate (R01786, EC 2.7.1.1). Catalysed by hexokinase: Hex-A (117646719), 117647074. Alternatively: alpha-D-Glucose + ADP <=> alpha-D-Glucose 6-phosphate + AMP (R09085, EC 2.7.1.147). Catalysed by ADP-dependent glucokinase: 117644186.
2. alpha-D-Glucose 6-phosphate <=> D-Fructose 6-phosphate. Reaction R13199 (Pgi), as in step 9 of module M00004.
3. D-Fructose 6-phosphate => D-Fructose 1,6-bisphosphate. ATP + D-Fructose 6-phosphate <=> ADP + D-Fructose 1,6-bisphosphate (R00756, EC 2.7.1.11). Catalysed by 6-phosphofructokinase 1: Pfk (117652139).
4. D-Fructose 1,6-bisphosphate <=> Glycerone phosphate + D-Glyceraldehyde 3-phosphate (R01068, EC 4.1.2.13). Catalysed by fructose-bisphosphate aldolase, class I: Ald1 (117641967), 117646825.
5. Glycerone phosphate <=> D-Glyceraldehyde 3-phosphate. D-Glyceraldehyde 3-phosphate <=> Glycerone phosphate (R01015, EC 5.3.1.1). Catalysed by triosephosphate isomerase (TIM): Tpi (117653793).
6. D-Glyceraldehyde 3-phosphate <=> 3-Phospho-D-glyceroyl phosphate. D-Glyceraldehyde 3-phosphate + Orthophosphate + NAD+ <=> 3-Phospho-D-glyceroyl phosphate + NADH + H+ (R01061, EC 1.2.1.12). Catalysed by glyceraldehyde 3-phosphate dehydrogenase (phosphorylating): 117639079.
7. 3-Phospho-D-glyceroyl phosphate <=> 3-Phospho-D-glycerate. ATP + 3-Phospho-D-glycerate <=> ADP + 3-Phospho-D-glyceroyl phosphate (R01512, EC 2.7.2.3). Catalysed by phosphoglycerate kinase: Pgk (117641170).
8. 3-Phospho-D-glycerate <=> 2-Phospho-D-glycerate. 2-Phospho-D-glycerate <=> 3-Phospho-D-glycerate (R01518, EC 5.4.2.11). Catalysed by 2,3-bisphosphoglycerate-dependent phosphoglycerate mutase: 117641439, 117646789.
9. 2-Phospho-D-glycerate <=> Phosphoenolpyruvate. 2-Phospho-D-glycerate <=> Phosphoenolpyruvate + H2O (R00658, EC 4.2.1.11). Catalysed by enolase 1/2/3: Eno (117649671).
10. Phosphoenolpyruvate => Pyruvate. ATP + Pyruvate <=> ADP + Phosphoenolpyruvate (R00200, EC 2.7.1.40). Catalysed by pyruvate kinase: 117649521.

## Citrate cycle, first carbon oxidation, oxaloacetate => 2-oxoglutarate (module M00010, complete in this genome)
1. Oxaloacetate + Acetyl-CoA <=> Citrate. Citrate + CoA <=> Acetyl-CoA + H2O + Oxaloacetate (R00351, EC 2.3.3.1). Catalysed by citrate synthase: kdn (117643249).
2. Citrate => Isocitrate. Citrate <=> cis-Aconitate + H2O (R01325, EC 4.2.1.3). Catalysed by aconitate hydratase: 117646082. Then: Isocitrate <=> cis-Aconitate + H2O (R01900, EC 4.2.1.3). Catalysed by aconitate hydratase: 117646082. Alternatively: Citrate <=> Isocitrate (R01324, EC 4.2.1.3). Catalysed by aconitate hydratase: 117646082.
3. Isocitrate => 2-Oxoglutarate. Isocitrate + NADP+ <=> Oxalosuccinate + NADPH + H+ (R01899, EC 1.1.1.42). Catalysed by isocitrate dehydrogenase: 117644118, Idh (117651656). Then: Oxalosuccinate <=> 2-Oxoglutarate + CO2 (R00268, EC 1.1.1.42). Catalysed by isocitrate dehydrogenase: 117644118, Idh. Alternatively: Isocitrate + NADP+ <=> 2-Oxoglutarate + CO2 + NADPH + H+ (R00267, EC 1.1.1.42). Catalysed by isocitrate dehydrogenase: 117644118, Idh. Alternatively: Isocitrate + NAD+ <=> 2-Oxoglutarate + CO2 + NADH + H+ (R00709, EC 1.1.1.41). Catalysed by isocitrate dehydrogenase (NAD+): Idh3g (117646465), Idh3a (117646608), Idh3b (117653370).

## Glycine cleavage system (module M00621, complete in this genome)
1. Glycine + Lipoylprotein <=> [Protein]-S8-aminomethyldihydrolipoyllysine + CO2 (R03425, EC 1.4.4.2). Catalysed by glycine cleavage system P protein (glycine dehydrogenase): 117648455.
2. [Protein]-S8-aminomethyldihydrolipoyllysine + Tetrahydrofolate <=> Dihydrolipoylprotein + 5,10-Methylenetetrahydrofolate + Ammonia (R04125, EC 2.1.2.10). Catalysed by glycine cleavage system T protein (aminomethyltransferase): 117645115.
3. Dihydrolipoylprotein => Lipoylprotein. Dihydrolipoylprotein + NAD+ <=> Lipoylprotein + NADH + H+ (R03815, EC 1.8.1.4). Catalysed by dihydrolipoyl dehydrogenase: 117646925.
4. From the substrate of step 2: Glycine + Tetrahydrofolate => Ammonia + 5,10-Methylenetetrahydrofolate. Glycine + Tetrahydrofolate + NAD+ <=> 5,10-Methylenetetrahydrofolate + Ammonia + CO2 + NADH + H+ (R01221, EC 1.4.1.27). Catalysed by glycine cleavage system P protein (glycine dehydrogenase): 117648455; dihydrolipoyl dehydrogenase: 117646925; glycine cleavage system T protein (aminomethyltransferase): 117645115; glycine cleavage system H protein: ppl (117640538).

## Serine biosynthesis, glycerate-3P => serine (module M00020, complete in this genome)
1. 3-Phospho-D-glycerate => 3-Phosphonooxypyruvate. 3-Phospho-D-glycerate + NAD+ <=> 3-Phosphonooxypyruvate + NADH + H+ (R01513, EC 1.1.1.95). Catalysed by D-3-phosphoglycerate dehydrogenase / 2-oxoglutarate reductase: 117643602.
2. 3-Phosphonooxypyruvate => O-Phospho-L-serine. O-Phospho-L-serine + 2-Oxoglutarate <=> 3-Phosphonooxypyruvate + L-Glutamate (R04173, EC 2.6.1.52). Catalysed by phosphoserine aminotransferase: 117649523.
3. O-Phospho-L-serine => L-Serine. O-Phospho-L-serine + H2O <=> L-Serine + Orthophosphate (R00582, EC 3.1.3.3). Catalysed by phosphoserine phosphatase: aay (117651603).

## Reductive pentose phosphate cycle (Calvin cycle) (module M00165, partly present)
1. CO2 + D-Ribulose 1,5-bisphosphate => 3-Phospho-D-glycerate. Reaction R00024. No gene is listed for this step.
2. 3-Phospho-D-glycerate <=> 3-Phospho-D-glyceroyl phosphate. Reaction R01512 (Pgk), as in step 7 of module M00001.
3. 3-Phospho-D-glyceroyl phosphate <=> D-Glyceraldehyde 3-phosphate. Reaction R01061 (117639079), as in step 6 of module M00001.
4. D-Glyceraldehyde 3-phosphate <=> Glycerone phosphate. Reaction R01015 (Tpi), as in step 5 of module M00001.
5. D-Glyceraldehyde 3-phosphate + Glycerone phosphate <=> D-Fructose 1,6-bisphosphate. Reaction R01068 (Ald1, 117646825), as in step 4 of module M00001.
6. D-Fructose 1,6-bisphosphate => D-Fructose 6-phosphate. D-Fructose 1,6-bisphosphate + H2O <=> D-Fructose 6-phosphate + Orthophosphate (R00762, EC 3.1.3.11). Catalysed by fructose-1,6-bisphosphatase I: 117644746, fbp (117645557).
7. D-Fructose 6-phosphate + D-Glyceraldehyde 3-phosphate <=> D-Erythrose 4-phosphate + D-Xylulose 5-phosphate. Reaction R01067 (117642275), as in step 8 of module M00004.
8. D-Erythrose 4-phosphate + Glycerone phosphate => Sedoheptulose 1,7-bisphosphate. Sedoheptulose 1,7-bisphosphate <=> Glycerone phosphate + D-Erythrose 4-phosphate (R01829, EC 4.1.2.13). Catalysed by fructose-bisphosphate aldolase, class I: Ald1, 117646825.
9. From the product of step 7: D-Erythrose 4-phosphate + D-Fructose 6-phosphate <=> Sedoheptulose 7-phosphate + D-Glyceraldehyde 3-phosphate. Reaction R08575 (Taldo), as in step 7 of module M00004.
10. From the product of step 8: Sedoheptulose 1,7-bisphosphate => Sedoheptulose 7-phosphate. Reaction R01845. No gene is listed for this step.
11. Sedoheptulose 7-phosphate + D-Glyceraldehyde 3-phosphate <=> D-Ribose 5-phosphate + D-Xylulose 5-phosphate. Reaction R01641 (117642275), as in step 6 of module M00004.
12. D-Ribose 5-phosphate <=> D-Ribulose 5-phosphate. Reaction R01056 (Rpi), as in step 5 of module M00004.
13. From the product of step 11: D-Xylulose 5-phosphate <=> D-Ribulose 5-phosphate. Reaction R01529 (Rpe), as in step 4 of module M00004.
14. D-Ribulose 5-phosphate => D-Ribulose 1,5-bisphosphate. Reaction R01523. No gene is listed for this step.

## Citrate cycle (TCA cycle, Krebs cycle) (module M00009, partly present)
1. Acetyl-CoA + Oxaloacetate <=> Citrate. Reaction R00351 (kdn), as in step 1 of module M00010.
2. Citrate => Isocitrate. Reaction R01325 (117646082), as in step 2 of module M00010. Then: Reaction R01900 (117646082), as in step 2 of module M00010. Alternatively: Reaction R01324 (117646082), as in step 2 of module M00010.
3. Isocitrate => 2-Oxoglutarate. Reaction R01899 (117644118, Idh), as in step 3 of module M00010. Then: Reaction R00268 (117644118, Idh), as in step 3 of module M00010. Alternatively: Reaction R00267 (117644118, Idh), as in step 3 of module M00010. Alternatively: Reaction R00709 (Idh3g, Idh3a, Idh3b), as in step 3 of module M00010.
4. 2-Oxoglutarate + Enzyme N6-(lipoyl)lysine => [Dihydrolipoyllysine-residue succinyltransferase] S-succinyldihydrolipoyllysine. 2-Oxoglutarate + Thiamin diphosphate <=> 3-Carboxy-1-hydroxypropyl-ThPP + CO2 (R00621, EC 1.2.4.2). Catalysed by 2-oxoglutarate dehydrogenase E1 component: Nc73EF (117644146). Then: 3-Carboxy-1-hydroxypropyl-ThPP + Enzyme N6-(lipoyl)lysine <=> [Dihydrolipoyllysine-residue succinyltransferase] S-succinyldihydrolipoyllysine + Thiamin diphosphate (R03316, EC 1.2.4.2). Catalysed by 2-oxoglutarate dehydrogenase E1 component: Nc73EF. Alternatively: 2-Oxoglutarate + Enzyme N6-(lipoyl)lysine <=> [Dihydrolipoyllysine-residue succinyltransferase] S-succinyldihydrolipoyllysine + CO2 (R01700, EC 1.2.4.2). Catalysed by 2-oxoglutarate dehydrogenase E1 component: Nc73EF.
5. [Dihydrolipoyllysine-residue succinyltransferase] S-succinyldihydrolipoyllysine => Succinyl-CoA + Enzyme N6-(dihydrolipoyl)lysine. Succinyl-CoA + Enzyme N6-(dihydrolipoyl)lysine <=> CoA + [Dihydrolipoyllysine-residue succinyltransferase] S-succinyldihydrolipoyllysine (R02570, EC 2.3.1.61). Catalysed by 2-oxoglutarate dehydrogenase E2 component (dihydrolipoamide succinyltransferase): 117640733.
6. Enzyme N6-(dihydrolipoyl)lysine => Enzyme N6-(lipoyl)lysine. Enzyme N6-(dihydrolipoyl)lysine + NAD+ <=> Enzyme N6-(lipoyl)lysine + NADH + H+ (R07618, EC 1.8.1.4). Catalysed by dihydrolipoyl dehydrogenase: 117646925.
7. Succinyl-CoA <=> Succinate. GTP + Succinate + CoA <=> GDP + Orthophosphate + Succinyl-CoA (R00432, EC 6.2.1.4). Catalysed by succinyl-CoA synthetase alpha subunit: Scsalpha1 (117647271); succinyl-CoA synthetase beta subunit: ScsbetaG (117639288), ScsbetaA (117641565). Alternatively: ITP + Succinate + CoA <=> IDP + Orthophosphate + Succinyl-CoA (R00727, EC 6.2.1.4). Catalysed by succinyl-CoA synthetase alpha subunit: Scsalpha1; succinyl-CoA synthetase beta subunit: ScsbetaG, ScsbetaA.
8. Succinate <=> Fumarate. Quinone + Succinate <=> Hydroquinone + Fumarate (R02164, EC 1.3.5.1). Catalysed by succinate dehydrogenase (ubiquinone) flavoprotein subunit: SdhA (117648093); succinate dehydrogenase (ubiquinone) iron-sulfur subunit: SdhB (117649130); succinate dehydrogenase (ubiquinone) membrane anchor subunit: SdhD (117650331).
9. Fumarate <=> (S)-Malate. (S)-Malate <=> Fumarate + H2O (R01082, EC 4.2.1.2). Catalysed by fumarate hydratase, class II: 117643682.
10. (S)-Malate <=> Oxaloacetate. (S)-Malate + NAD+ <=> Oxaloacetate + NADH + H+ (R00342, EC 1.1.1.37). Catalysed by malate dehydrogenase: Mdh1 (117653017); malate dehydrogenase: Mdh2 (117643149).

## Photorespiration (module M00532, partly present)
1. D-Ribulose 1,5-bisphosphate => 2-Phosphoglycolate + 3-Phospho-D-glycerate. Reaction R03140. No gene is listed for this step.
2. 2-Phosphoglycolate => Glycolate. 2-Phosphoglycolate + H2O <=> Glycolate + Orthophosphate (R01334, EC 3.1.3.18). Catalysed by phosphoglycolate phosphatase: 117652338.
3. Glycolate + Oxygen <=> Glyoxylate + Hydrogen peroxide (R00475, EC 1.1.3.15). Catalysed by (S)-2-hydroxy-acid oxidase: Hao (117639887).
4. Hydrogen peroxide => Oxygen. 2 Hydrogen peroxide <=> Oxygen + 2 H2O (R00009, EC 1.11.1.6). Catalysed by catalase: 117653684.
5. From the product of step 3: Glyoxylate + L-Glutamate => 2-Oxoglutarate + Glycine. Glycine + 2-Oxoglutarate <=> Glyoxylate + L-Glutamate (R00372, EC 2.6.1.44). Catalysed by alanine-glyoxylate transaminase / (R)-3-amino-2-methylpropionate-pyruvate transaminase: 117645061; alanine-glyoxylate transaminase / serine-glyoxylate transaminase / serine-pyruvate transaminase: 117649418, 117649419.
- Alternative to step 5: Glyoxylate => Glycine. L-Alanine + Glyoxylate <=> Pyruvate + Glycine (R00369, EC 2.6.1.44). Catalysed by alanine-glyoxylate transaminase / (R)-3-amino-2-methylpropionate-pyruvate transaminase: 117645061; alanine-glyoxylate transaminase / serine-glyoxylate transaminase / serine-pyruvate transaminase: 117649418, 117649419.
6. Glycine => L-Serine. 5,10-Methylenetetrahydrofolate + Glycine + H2O <=> Tetrahydrofolate + L-Serine (R00945, EC 2.1.2.1). Catalysed by glycine hydroxymethyltransferase: Shmt (117649964), 117653984.
7. L-Serine + Glyoxylate <=> Hydroxypyruvate + Glycine (R00588, EC 2.6.1.45). Catalysed by alanine-glyoxylate transaminase / serine-glyoxylate transaminase / serine-pyruvate transaminase: 117649418, 117649419.
8. Hydroxypyruvate => D-Glycerate. Reaction R01388 or R01392. No gene is listed for this step.
9. D-Glycerate => 3-Phospho-D-glycerate. Reaction R01514. No gene is listed for this step.
10. From the product of step 7: Glycine => Ammonia. Reaction R01221 (117648455, 117646925, 117645115, ppl), as in step 4 of module M00621.

## Malonate semialdehyde pathway, propanoyl-CoA => acetyl-CoA (module M00013, partly present)
1. Propanoyl-CoA => Propenoyl-CoA. Propanoyl-CoA + Oxygen <=> Propenoyl-CoA + Hydrogen peroxide (R12356, EC 1.3.3.6). Catalysed by acyl-CoA oxidase: 117644304, ACOX1 (117652859).
2. Propenoyl-CoA => 3-Hydroxypropionyl-CoA. 3-Hydroxypropionyl-CoA <=> Propenoyl-CoA + H2O (R03045, EC 4.2.1.17). Catalysed by enoyl-CoA hydratase: Echs1 (117649940).
3. 3-Hydroxypropionyl-CoA => 3-Hydroxypropanoate. 3-Hydroxypropanoate + CoA <=> 3-Hydroxypropionyl-CoA + H2O (R03158, EC 3.1.2.4). Catalysed by 3-hydroxyisobutyryl-CoA hydrolase: Hibch (117642535).
4. 3-Hydroxypropanoate => 3-Oxopropanoate. Reaction R01608. No gene is listed for this step.
5. 3-Oxopropanoate => Acetyl-CoA. 3-Oxopropanoate + CoA + NAD+ <=> Acetyl-CoA + CO2 + NADH + H+ (R00705, EC 1.2.1.18, 1.2.1.27). Catalysed by malonate-semialdehyde dehydrogenase (acetylating) / methylmalonate-semialdehyde dehydrogenase: 117639837. Alternatively: 3-Oxopropanoate + CoA + NADP+ <=> Acetyl-CoA + CO2 + NADPH + H+ (R00706, EC 1.2.1.18). Catalysed by malonate-semialdehyde dehydrogenase (acetylating) / methylmalonate-semialdehyde dehydrogenase: 117639837.

## Further reactions
- Crotonoyl-CoA <=> (S)-3-Hydroxybutanoyl-CoA. (S)-3-Hydroxybutanoyl-CoA <=> Crotonoyl-CoA + H2O (R03026, EC 4.2.1.17). Catalysed by enoyl-CoA hydratase: Echs1.
- Acetoacetyl-CoA <=> Acetyl-CoA. 2 Acetyl-CoA <=> CoA + Acetoacetyl-CoA (R00238, EC 2.3.1.9). Catalysed by acetyl-CoA C-acetyltransferase: Acat1 (117652455), Acat2 (117652870).
- Pyruvate => Oxaloacetate. ATP + Pyruvate + HCO3- <=> ADP + Orthophosphate + Oxaloacetate (R00344, EC 6.4.1.1). Catalysed by pyruvate carboxylase: PCB (117641098).
- D-Glycerate => 2-Phospho-D-glycerate. D-Glycerate + ATP <=> 2-Phospho-D-glycerate + ADP (R08572, EC 2.7.1.165). Catalysed by glycerate 2-kinase: 117647573.
- Oxaloacetate <=> L-Aspartate. L-Aspartate + 2-Oxoglutarate <=> Oxaloacetate + L-Glutamate (R00355, EC 2.6.1.1). Catalysed by aspartate aminotransferase, cytoplasmic: Got1 (117653170); aspartate aminotransferase, mitochondrial: Got2 (117651655).
- Pyruvate <=> L-Alanine. L-Alanine + 2-Oxoglutarate <=> Pyruvate + L-Glutamate (R00258, EC 2.6.1.2). Catalysed by alanine transaminase: 117651400.
- Acetate => Acetyl-CoA. ATP + Acetate + CoA <=> AMP + Diphosphate + Acetyl-CoA (R00235, EC 6.2.1.1). Catalysed by acetyl-CoA synthetase: AcCoAS (117640387).
- (S)-Malate <=> Pyruvate + CO2. (S)-Malate + NADP+ <=> Pyruvate + CO2 + NADPH + H+ (R00216, EC 1.1.1.40). Catalysed by malate dehydrogenase (oxaloacetate-decarboxylating)(NADP+): 117646765, 117646810.
- D-Ribose 5-phosphate <=> 5-Phospho-alpha-D-ribose 1-diphosphate. ATP + D-Ribose 5-phosphate <=> AMP + 5-Phospho-alpha-D-ribose 1-diphosphate (R01049, EC 2.7.6.1). Catalysed by ribose-phosphate pyrophosphokinase: Prps (117640317).
- 2-Oxoglutarate <=> L-Glutamate. L-Glutamate + NADP+ + H2O <=> 2-Oxoglutarate + Ammonia + NADPH + H+ (R00248, EC 1.4.1.3). Catalysed by glutamate dehydrogenase (NAD(P)+): Gdh (117647093), 117650793.
- Pyruvate => Acetyl-CoA. Pyruvate + CoA + NAD+ <=> Acetyl-CoA + CO2 + NADH + H+ (R00209, EC 1.2.1.104). Catalysed by pyruvate dehydrogenase E1 component subunit alpha: 117641513, 117641514; pyruvate dehydrogenase E1 component subunit beta: Pdhb (117651519); dihydrolipoyl dehydrogenase: 117646925; pyruvate dehydrogenase E2 component (dihydrolipoyllysine-residue acetyltransferase): muc (117647384), 117647566.
- Butanoyl-CoA => Crotonoyl-CoA. Butanoyl-CoA + FAD <=> FADH2 + Crotonoyl-CoA (R01175, EC 1.3.3.6). Catalysed by acyl-CoA oxidase: 117644304, ACOX1.
- 2-Oxoglutarate => Succinyl-CoA. 2-Oxoglutarate + CoA + NAD+ <=> Succinyl-CoA + CO2 + NADH + H+ (R08549, EC 1.2.1.105). Catalysed by 2-oxoglutarate dehydrogenase E1 component: Nc73EF; dihydrolipoyl dehydrogenase: 117646925; 2-oxoglutarate dehydrogenase E2 component (dihydrolipoamide succinyltransferase): 117640733.
- alpha-D-Glucose 6-phosphate <=> beta-D-Fructose 6-phosphate (R02740, EC 5.3.1.9). Catalysed by glucose-6-phosphate isomerase: Pgi.
- L-Serine => Ammonia + Pyruvate. L-Serine <=> Pyruvate + Ammonia (R00220, EC 4.3.1.19). Catalysed by threonine dehydratase: 117644617.
- Formaldehyde => Formate. S-Formylglutathione + H2O <=> Formate + Glutathione (R00527, EC 3.1.2.12). Catalysed by S-formylglutathione hydrolase: 117643786.
- Formaldehyde => Formate. S-(Hydroxymethyl)glutathione + NAD+ <=> S-Formylglutathione + NADH + H+ (R06983, EC 1.1.1.284). Catalysed by S-(hydroxymethyl)glutathione dehydrogenase / alcohol dehydrogenase: 117640277, 117640278, Fdh (117640596).
- D-Glucono-1,5-lactone => D-Gluconic acid. D-Glucono-1,5-lactone + H2O <=> D-Gluconic acid (R01519, EC 3.1.1.17). Catalysed by gluconolactonase: 117651968, 117652199.

## Modules complete in this genome
- Serine biosynthesis, glycerate-3P => serine (M00020)
- Citrate cycle, first carbon oxidation, oxaloacetate => 2-oxoglutarate (M00010)
- Glycolysis, core module involving three-carbon compounds (M00002)
- Pentose phosphate pathway (Pentose phosphate cycle) (M00004)
- PRPP biosynthesis, ribose-5P => PRPP (M00005)
- Pentose phosphate pathway, oxidative phase, glucose-6P => ribulose-5P (M00006)
- Glycolysis (Embden-Meyerhof pathway), glucose => pyruvate (M00001)
- Pentose phosphate pathway, non-oxidative phase, fructose-6P => ribose-5P (M00007)
- Glycine cleavage system (M00621)
- Pyruvate oxidation, pyruvate => acetyl-CoA (M00307)
